A KEGG organism pathway
Organism: Pseudoxanthomonas suwonensis J1 (Prokaryotes > Bacteria > other Gammaproteobacteria > Pseudoxanthomonas) (part 5 of 7)
Genes are placed on KEGG's reference pathway by orthology. The organism may not use every step.

[Further reactions]
* L-2-Aminoadipate 6-semialdehyde <=> L-2-Aminoadipate (R13037). Catalysed by L-aminoadipate-semialdehyde dehydrogenase: WQ53_01175.
* L-2-Aminoadipate <=> 2-Oxoadipate. L-2-Aminoadipate + 2-Oxoglutarate <=> 2-Oxoadipate + L-Glutamate (R01939, EC 2.6.1.39). Catalysed by 2-aminoadipate transaminase: WQ53_15200.
* Hydroxypyruvate <=> D-Glycerate. D-Glycerate + NAD+ <=> Hydroxypyruvate + NADH + H+ (R01388, EC 1.1.1.81). Catalysed by glyoxylate/hydroxypyruvate/2-ketogluconate reductase: WQ53_01730.
* Glyoxylate + L-Glutamate <=> 2-Oxoglutarate + Glycine. Glycine + 2-Oxoglutarate <=> Glyoxylate + L-Glutamate (R00372, EC 2.6.1.-). Catalysed by 2-aminoadipate transaminase: WQ53_15200.
* Glyoxylate <=> Glycine. L-Alanine + Glyoxylate <=> Pyruvate + Glycine (R00369, EC 2.6.1.-). Catalysed by 2-aminoadipate transaminase: WQ53_15200.
* Hydroxypyruvate <=> D-Glycerate. D-Glycerate + NADP+ <=> Hydroxypyruvate + NADPH + H+ (R01392, EC 1.1.1.79, 1.1.1.81). Catalysed by glyoxylate/hydroxypyruvate/2-ketogluconate reductase: WQ53_01730.
* Demethylmenaquinol <=> Menaquinol. Demethylmenaquinol + S-Adenosyl-L-methionine <=> Menaquinol + S-Adenosyl-L-homocysteine (R09736, EC 2.1.1.163). Catalysed by demethylmenaquinone methyltransferase / 2-methoxy-6-polyprenyl-1,4-benzoquinol methylase: WQ53_06550.
* D-Xylulose <=> D-Xylulose 5-phosphate. ATP + D-Xylulose <=> ADP + D-Xylulose 5-phosphate (R01639, EC 2.7.1.17). Catalysed by xylulokinase: WQ53_05985.
* Cob(II)yrinate a,c diamide <=> Adenosyl cobyrinate a,c diamide. 2 ATP + 2 Cob(II)yrinate a,c diamide + [Reduced NADPH---hemoprotein reductase] <=> 2 Triphosphate + 2 Adenosyl cobyrinate a,c diamide + [Oxidized NADPH---hemoprotein reductase] (R12184, EC 2.5.1.17). Catalysed by cob(I)alamin adenosyltransferase: WQ53_11855.
* trans-Cinnamate <=> cis-3-(3-Carboxyethenyl)-3,5-cyclohexadiene-1,2-diol. trans-Cinnamate + Oxygen + NADH + H+ <=> cis-3-(3-Carboxyethenyl)-3,5-cyclohexadiene-1,2-diol + NAD+ (R06783, EC 1.14.12.19). Catalysed by 3-phenylpropionate/trans-cinnamate dioxygenase ferredoxin component: WQ53_13610.
* (GlcA)2 (GlcNAc)1 (S)1 <=> (GlcA)1 (GlcNAc)1 (S)1. G13040 + H2O <=> G09660 + D-Glucuronate (R07818, EC 3.2.1.31). Catalysed by beta-glucuronidase: WQ53_06475.
* 5-Carboxy-2-pentenoyl-CoA <=> (3S)-3-Hydroxyadipyl-CoA. 5-Carboxy-2-pentenoyl-CoA + H2O <=> (3S)-3-Hydroxyadipyl-CoA (R06942, EC 4.2.1.17). Catalysed by 3-hydroxyacyl-CoA dehydrogenase / enoyl-CoA hydratase / 3-hydroxybutyryl-CoA epimerase: WQ53_01940.
* (3S)-3-Hydroxyadipyl-CoA <=> 3-Oxoadipyl-CoA. (3S)-3-Hydroxyadipyl-CoA + NAD+ <=> 3-Oxoadipyl-CoA + NADH + H+ (R06941, EC 1.1.1.35). Catalysed by 3-hydroxyacyl-CoA dehydrogenase / enoyl-CoA hydratase / 3-hydroxybutyryl-CoA epimerase: WQ53_01940.
* 3-Oxoadipyl-CoA <=> Succinyl-CoA. Succinyl-CoA + Acetyl-CoA <=> CoA + 3-Oxoadipyl-CoA (R00829, EC 2.3.1.16). Catalysed by acetyl-CoA acyltransferase: WQ53_00305.
* 3,4-Dihydroxy-L-phenylalanine <=> 4,5-seco-Dopa. 3,4-Dihydroxy-L-phenylalanine + Oxygen <=> 4,5-seco-Dopa (R08836, EC 1.13.11.-). Catalysed by 4,5-DOPA dioxygenase extradiol: WQ53_05375.
* Coproporphyrin III <=> Fe-coproporphyrin III. Fe-coproporphyrin III + 2 H+ <=> Coproporphyrin III + Fe2+ (R11329, EC 4.99.1.9). Catalysed by protoporphyrin/coproporphyrin ferrochelatase: WQ53_08765.
* Pyruvate <=> L-Alanine. L-Alanine + 2-Oxoglutarate <=> Pyruvate + L-Glutamate (R00258, EC 2.6.1.2). Catalysed by alanine-synthesizing transaminase: WQ53_09735.
* Anthraniloyl-CoA <=> 2-Methylquinolin-4-ol. Anthraniloyl-CoA + 2 Malonyl-CoA <=> 2-Methylquinolin-4-ol + 3 CO2 + 3 CoA (R12049, EC 2.3.1.-). Catalysed by acyl carrier protein: WQ53_01980, WQ53_09340.
* Indoleglycerol phosphate <=> Indole. Indoleglycerol phosphate <=> Indole + D-Glyceraldehyde 3-phosphate (R02340, EC 4.2.1.20). Catalysed by tryptophan synthase alpha chain: WQ53_01665; tryptophan synthase beta chain: WQ53_01670.
* Acetate <=> Acetyl-CoA. ATP + Acetate + CoA <=> AMP + Diphosphate + Acetyl-CoA (R00235, EC 6.2.1.1). Catalysed by acetyl-CoA synthetase: WQ53_06650.
* 5,10-Methylenetetrahydrofolate <=> 5-Methyltetrahydrofolate. 5-Methyltetrahydrofolate + NAD+ <=> 5,10-Methylenetetrahydrofolate + NADH + H+ (R07168, EC 1.5.1.54). Catalysed by methylenetetrahydrofolate reductase (NADH): WQ53_04680.
* Thiamin monophosphate <=> Thiamine. Thiamin monophosphate + H2O <=> Thiamine + Orthophosphate (R02135, EC 3.1.3.1, 3.1.3.100). Catalysed by alkaline phosphatase: WQ53_12270; ribosome biogenesis GTPase / thiamine phosphate phosphatase: WQ53_09740.
* L-Threonine <=> 2-Oxobutanoate. L-Threonine <=> 2-Oxobutanoate + Ammonia (R00996, EC 4.3.1.19). Catalysed by threonine dehydratase: WQ53_05125, WQ53_08670.
* (Gal)1 (GlcNAc)2 (S)1 <=> (Gal)1 (GlcNAc)1 (S)1. G13074 + H2O <=> G01391 + N-Acetyl-D-glucosamine (R07809, EC 3.2.1.52). Catalysed by hexosaminidase: WQ53_05645, WQ53_06810, WQ53_10285.
* (Gal)1 (GlcNAc)2 (S)2 <=> (Gal)1 (GlcNAc)1 (S)1. G13073 + H2O <=> G01391 + N-Acetyl-D-glucosamine 6-sulfate (R07810, EC 3.2.1.52). Catalysed by hexosaminidase: WQ53_05645, WQ53_06810, WQ53_10285.
* L-Tryptophan <=> 7-Chloro-L-tryptophan. L-Tryptophan + FADH2 + Cl- + Oxygen + H+ <=> 7-Chloro-L-tryptophan + FAD + 2 H2O (R09570, EC 1.14.19.9). Catalysed by tryptophan 7-halogenase: WQ53_09240, WQ53_11385.
* 7,8-Dihydroneopterin 3'-triphosphate <=> 6-Pyruvoyltetrahydropterin. 7,8-Dihydroneopterin 3'-triphosphate <=> 6-Pyruvoyltetrahydropterin + Triphosphate (R04286, EC 4.2.3.12). Catalysed by 6-pyruvoyltetrahydropterin/6-carboxytetrahydropterin synthase: WQ53_11090.
* Ammonia <=> L-Glutamine. ATP + L-Glutamate + Ammonia <=> ADP + Orthophosphate + L-Glutamine (R00253, EC 6.3.1.2). Catalysed by glutamine synthetase: WQ53_02395, WQ53_02405, glnA (WQ53_07425).
* (2R)-3-Sulfolactate <=> 3-Sulfopyruvate. (2R)-3-Sulfolactate + NAD+ <=> 3-Sulfopyruvate + NADH + H+ (R07136, EC 1.1.1.37). Catalysed by malate dehydrogenase: WQ53_03595.
* N-Acetylornithine <=> L-Ornithine. N-Acetylornithine + H2O <=> Acetate + L-Ornithine (R00669, EC 3.5.1.16). Catalysed by acetylornithine deacetylase: WQ53_01250.
* L-Arginine <=> L-Ornithine + Urea. L-Arginine + H2O <=> L-Ornithine + Urea (R00551, EC 3.5.3.1). Catalysed by arginase: WQ53_10765.
* 3-Oxopropanoate <=> Acetyl-CoA. 3-Oxopropanoate + CoA + NAD+ <=> Acetyl-CoA + CO2 + NADH + H+ (R00705, EC 1.2.1.18, 1.2.1.27). Catalysed by malonate-semialdehyde dehydrogenase (acetylating) / methylmalonate-semialdehyde dehydrogenase: WQ53_02610.
* 3-Oxopropanoate <=> Acetyl-CoA. 3-Oxopropanoate + CoA + NADP+ <=> Acetyl-CoA + CO2 + NADPH + H+ (R00706, EC 1.2.1.18). Catalysed by malonate-semialdehyde dehydrogenase (acetylating) / methylmalonate-semialdehyde dehydrogenase: WQ53_02610.
* O-Phospho-L-homoserine <=> L-Threonine. O-Phospho-L-homoserine + H2O <=> L-Threonine + Orthophosphate (R01466, EC 4.2.3.1). Catalysed by threonine synthase: WQ53_01155, WQ53_01320.
* D-Galacturonate <=> D-Tagaturonate (R01983, EC 5.3.1.12). Catalysed by glucuronate isomerase: WQ53_05885.
* Acetoacetate <=> (R)-3-Hydroxybutanoate. (R)-3-Hydroxybutanoate + NAD+ <=> Acetoacetate + NADH + H+ (R01361, EC 1.1.1.30). Catalysed by 3-hydroxybutyrate dehydrogenase: WQ53_01115.
* L-Serine <=> Pyruvate. L-Serine <=> Pyruvate + Ammonia (R00220, EC 4.3.1.17, 4.3.1.19). Catalysed by L-serine dehydratase: WQ53_12155; threonine dehydratase: WQ53_05125, WQ53_08670.
* 8-Amino-7-(carboxyamino)nonanoate <=> Dethiobiotin. 8-Amino-7-(carboxyamino)nonanoate + ATP <=> Dethiobiotin + ADP + Orthophosphate (R12934, EC 6.3.3.3). Catalysed by dethiobiotin synthetase: WQ53_11080.
* S-Adenosyl-L-homocysteine <=> L-Homocysteine. S-Adenosyl-L-homocysteine + H2O <=> Adenosine + L-Homocysteine (R00192, EC 3.13.2.1). Catalysed by adenosylhomocysteinase: WQ53_04665.
* 1D-myo-Inositol 3-phosphate <=> myo-Inositol. 1D-myo-Inositol 3-phosphate + H2O <=> myo-Inositol + Orthophosphate (R01187, EC 3.1.3.25). Catalysed by myo-inositol-1(or 4)-monophosphatase: WQ53_13975.
* L-Arginine <=> Agmatine. L-Arginine <=> Agmatine + CO2 (R00566, EC 4.1.1.19). Catalysed by arginine decarboxylase: WQ53_07110.
* gamma-L-Glutamylputrescine <=> gamma-Glutamyl-gamma-aminobutyraldehyde. gamma-L-Glutamylputrescine + H2O + Oxygen <=> gamma-Glutamyl-gamma-aminobutyraldehyde + Ammonia + Hydrogen peroxide (R07415, EC 1.4.3.-). Catalysed by gamma-glutamylputrescine oxidase: WQ53_02410.
* 6-Phospho-D-gluconate <=> 2-Dehydro-3-deoxy-6-phospho-D-gluconate. 6-Phospho-D-gluconate <=> 2-Dehydro-3-deoxy-6-phospho-D-gluconate + H2O (R02036, EC 4.2.1.12). Catalysed by phosphogluconate dehydratase: WQ53_00890.
* (S)-Malate <=> Pyruvate + CO2. (S)-Malate + NADP+ <=> Pyruvate + CO2 + NADPH + H+ (R00216, EC 1.1.1.40). Catalysed by malate dehydrogenase (oxaloacetate-decarboxylating)(NADP+): WQ53_09780.
* D-Galactose <=> alpha-D-Galactose (R10619, EC 5.1.3.3). Catalysed by aldose 1-epimerase: WQ53_05855.
* sn-Glycerol 3-phosphate <=> 1-Acyl-sn-glycerol 3-phosphate. sn-Glycerol 3-phosphate + Acyl-CoA <=> 1-Acyl-sn-glycerol 3-phosphate + CoA (R00851, EC 2.3.1.15). Catalysed by glycerol-3-phosphate O-acyltransferase: WQ53_08880.
* (S)-1-Pyrroline-5-carboxylate <=> L-Proline. L-Proline + NAD+ <=> (S)-1-Pyrroline-5-carboxylate + NADH + H+ (R01248, EC 1.5.1.2). Catalysed by pyrroline-5-carboxylate reductase: WQ53_02335.
* Prephenate <=> 3-(4-Hydroxyphenyl)pyruvate. Prephenate + NAD+ <=> 3-(4-Hydroxyphenyl)pyruvate + CO2 + NADH + H+ (R01728, EC 1.3.1.12). Catalysed by prephenate dehydrogenase: WQ53_15185.
* Succinate semialdehyde <=> Succinate. Succinate semialdehyde + NAD+ + H2O <=> Succinate + NADH + H+ (R00713, EC 1.2.1.16). Catalysed by succinate-semialdehyde dehydrogenase / glutarate-semialdehyde dehydrogenase: WQ53_02360.
* Succinate semialdehyde <=> Succinate. Succinate semialdehyde + NADP+ + H2O <=> Succinate + NADPH + H+ (R00714, EC 1.2.1.16, 1.2.1.79). Catalysed by succinate-semialdehyde dehydrogenase / glutarate-semialdehyde dehydrogenase: WQ53_02360.
* Prephenate <=> L-Arogenate. Oxaloacetate + L-Arogenate <=> L-Aspartate + Prephenate (R01731, EC 2.6.1.57). Catalysed by aromatic-amino-acid transaminase: WQ53_07785.
* L-Arogenate <=> L-Phenylalanine. L-Arogenate <=> L-Phenylalanine + H2O + CO2 (R00691, EC 4.2.1.51). Catalysed by chorismate mutase / prephenate dehydratase: WQ53_14825.
* O-Acetyl-L-serine + Hydrogen sulfide <=> L-Cysteine. O-Acetyl-L-serine + Hydrogen sulfide <=> L-Cysteine + Acetate (R00897, EC 2.5.1.47). Catalysed by cysteine synthase: WQ53_04875, WQ53_11030, WQ53_14400.
* Starch <=> D-Glucose 1-phosphate. Starch + Orthophosphate <=> Amylose + D-Glucose 1-phosphate (R02111, EC 2.4.1.1). Catalysed by pullulanase: WQ53_13715.
* D-Glucose 1-phosphate <=> D-Glucose 6-phosphate (R08639, EC 5.4.2.2). Catalysed by phosphomannomutase / phosphoglucomutase: WQ53_07065, WQ53_11225.
* UDP-N-acetyl-alpha-D-glucosamine <=> UDP-N-acetyl-D-mannosamine (R00420, EC 5.1.3.14). Catalysed by UDP-N-acetylglucosamine 2-epimerase (non-hydrolysing): WQ53_11165, WQ53_11630.
* Hexadecanoic acid <=> Palmitoyl-CoA. ATP + Hexadecanoic acid + CoA <=> AMP + Palmitoyl-CoA + Diphosphate (R01280, EC 6.2.1.3). Catalysed by long-chain-fatty-acid---CoA ligase: WQ53_14945.
* Ubiquinone + NADH + H+ => Ubiquinol + NAD+. Ubiquinone + NADH + H+ + 4 H+ <=> Ubiquinol + NAD+ + 4 H+ (R11945, EC 7.1.1.2). Catalysed by NADH-quinone oxidoreductase subunit A: WQ53_14120; NADH-quinone oxidoreductase subunit B: WQ53_14125; NADH-quinone oxidoreductase subunit C: WQ53_14130; NADH-quinone oxidoreductase subunit D: WQ53_14135; NADH-quinone oxidoreductase subunit E: WQ53_14140; NADH-quinone oxidoreductase subunit F: WQ53_14145; NADH-quinone oxidoreductase subunit G: WQ53_14150; NADH-quinone oxidoreductase subunit H: WQ53_14155; NADH-quinone oxidoreductase subunit I: WQ53_14160; NADH-quinone oxidoreductase subunit J: WQ53_14165; NADH-quinone oxidoreductase subunit K: WQ53_14170; NADH-quinone oxidoreductase subunit L: WQ53_14175; NADH-quinone oxidoreductase subunit M: WQ53_14180; NADH-quinone oxidoreductase subunit N: WQ53_14185.
* D-Ribose 5-phosphate <=> 5-Phospho-alpha-D-ribose 1-diphosphate. ATP + D-Ribose 5-phosphate <=> AMP + 5-Phospho-alpha-D-ribose 1-diphosphate (R01049, EC 2.7.6.1). Catalysed by ribose-phosphate pyrophosphokinase: WQ53_03865.
* 2-Oxoadipate <=> Glutaryl-CoA. 2-Oxoadipate + CoA + NAD+ <=> Glutaryl-CoA + CO2 + NADH + H+ (R01933, EC 1.2.1.-). Catalysed by dihydrolipoyl dehydrogenase: WQ53_06220, WQ53_14460; 2-oxoglutarate dehydrogenase E2 component (dihydrolipoamide succinyltransferase): WQ53_14465.
* Malonyl-[acyl-carrier protein] + Hexadecanoyl-[acp] <=> 3-Oxostearoyl-[acp]. Hexadecanoyl-[acp] + Malonyl-[acyl-carrier protein] <=> 3-Oxostearoyl-[acp] + Acyl-carrier protein + CO2 (R07762, EC 2.3.1.179, 2.3.1.41). Catalysed by 3-oxoacyl-[acyl-carrier-protein] synthase I: WQ53_09395, WQ53_11040; 3-oxoacyl-[acyl-carrier-protein] synthase II: WQ53_01975.
* 3-Oxostearoyl-[acp] <=> (3R)-3-Hydroxyoctadecanoyl-[acyl-carrier protein]. 3-Oxostearoyl-[acp] + NADPH + H+ <=> (3R)-3-Hydroxyoctadecanoyl-[acyl-carrier protein] + NADP+ (R07763, EC 1.1.1.100). Catalysed by 3-oxoacyl-[acyl-carrier protein] reductase: fabG, WQ53_03460.
* (3R)-3-Hydroxyoctadecanoyl-[acyl-carrier protein] <=> (2E)-Octadecenoyl-[acp]. (3R)-3-Hydroxyoctadecanoyl-[acyl-carrier protein] <=> (2E)-Octadecenoyl-[acp] + H2O (R07764, EC 2.3.1.-, 4.2.1.-). Catalysed by 3-hydroxyacyl-[acyl-carrier-protein] dehydratase: WQ53_12315.
* Retinol <=> Retinal. Retinol + NAD+ <=> Retinal + NADH + H+ (R02124, EC 1.1.1.1). Catalysed by S-(hydroxymethyl)glutathione dehydrogenase / alcohol dehydrogenase: WQ53_09655; alcohol dehydrogenase, propanol-preferring: WQ53_08350.
* CoA <=> Acyl-carrier protein. CoA + Apo-[acyl-carrier protein] <=> Adenosine 3',5'-bisphosphate + Acyl-carrier protein (R01625, EC 2.7.8.-). Catalysed by 4'-phosphopantetheinyl transferase: WQ53_09120.
* Acyl-carrier protein <=> Pantetheine 4'-phosphate. Acyl-carrier protein + H2O <=> Pantetheine 4'-phosphate + Apo-[acyl-carrier protein] (R01623, EC 3.1.4.14). Catalysed by acyl carrier protein phosphodiesterase: WQ53_10040.
* Pantetheine 4'-phosphate <=> Dephospho-CoA. Dephospho-CoA + H2O <=> Pantetheine 4'-phosphate + AMP (R03036, EC 3.6.1.9). Catalysed by nucleoside triphosphate diphosphatase: WQ53_12000.
* Acetoacetyl-CoA <=> Acetoacetate. Succinyl-CoA + Acetoacetate <=> Succinate + Acetoacetyl-CoA (R00410, EC 2.8.3.5). Catalysed by 3-oxoacid CoA-transferase subunit A: WQ53_11230; 3-oxoacid CoA-transferase subunit B: WQ53_11235.
* (S)-3-Hydroxybutanoyl-CoA <=> (R)-3-Hydroxybutanoyl-CoA (R03276, EC 5.1.2.3). Catalysed by 3-hydroxyacyl-CoA dehydrogenase / enoyl-CoA hydratase / 3-hydroxybutyryl-CoA epimerase: WQ53_01940.
* (R)-3-Hydroxybutanoyl-CoA <=> Poly-beta-hydroxybutyrate. n (R)-3-Hydroxybutanoyl-CoA <=> Poly-beta-hydroxybutyrate + n CoA (R04254, EC 2.3.1.304). Catalysed by poly[(R)-3-hydroxyalkanoate] polymerase subunit PhaC: WQ53_01095.
* Poly-beta-hydroxybutyrate <=> (R)-3-((R)-3-Hydroxybutanoyloxy)butanoate. Poly-beta-hydroxybutyrate + H2O <=> Poly[(R)-3-hydroxybutanoate]x + (R)-3-((R)-3-Hydroxybutanoyloxy)butanoate (R05118, EC 3.1.1.75). Catalysed by poly(3-hydroxybutyrate) depolymerase: WQ53_01495.
* (R)-3-((R)-3-Hydroxybutanoyloxy)butanoate <=> (R)-3-Hydroxybutanoate. (R)-3-((R)-3-Hydroxybutanoyloxy)butanoate + H2O <=> 2 (R)-3-Hydroxybutanoate (R00048, EC 3.1.1.22). Catalysed by hydroxybutyrate-dimer hydrolase: WQ53_01110.
* Crotonoyl-CoA <=> Butanoyl-CoA. Butanoyl-CoA + NAD+ <=> Crotonoyl-CoA + NADH + H+ (R01171, EC 1.3.1.44). Catalysed by enoyl-[acyl-carrier protein] reductase / trans-2-enoyl-CoA reductase (NAD+): WQ53_10060.
* 3-Oxopropanoate <=> beta-Alanine. L-Alanine + 3-Oxopropanoate <=> Pyruvate + beta-Alanine (R00907, EC 2.6.1.18). Catalysed by beta-alanine--pyruvate transaminase: WQ53_02600.
* Propanoyl-CoA <=> 2-Methylacetoacetyl-CoA. Propanoyl-CoA + Acetyl-CoA <=> CoA + 2-Methylacetoacetyl-CoA (R00927, EC 2.3.1.16). Catalysed by acetyl-CoA acyltransferase: WQ53_00305.
* Propanoyl-CoA <=> Enzyme N6-(S-propyldihydrolipoyl)lysine. Propanoyl-CoA + Enzyme N6-(dihydrolipoyl)lysine <=> CoA + Enzyme N6-(S-propyldihydrolipoyl)lysine (R10998, EC 2.3.1.168). Catalysed by 2-oxoisovalerate dehydrogenase E2 component (dihydrolipoyl transacylase): WQ53_10805.
* 2,5-Dichloro-4-oxohex-2-enedioate <=> 2,5-Dichloro-carboxymethylenebut-2-en-4-olide. 2,5-Dichloro-carboxymethylenebut-2-en-4-olide + H2O <=> 2,5-Dichloro-4-oxohex-2-enedioate (R06835, EC 3.1.1.45). Catalysed by carboxymethylenebutenolidase: WQ53_01775, WQ53_09975.
* L-Glutamate <=> L-Glutamine. L-Glutamine + H2O <=> L-Glutamate + Ammonia (R00256, EC 6.3.5.5). Catalysed by carbamoyl-phosphate synthase large subunit: carB; carbamoyl-phosphate synthase small subunit: WQ53_14575.
* 2-Oxoglutaramate <=> 2-Oxoglutarate. 2-Oxoglutaramate + H2O <=> 2-Oxoglutarate + Ammonia (R00269, EC 3.5.1.3). Catalysed by omega-amidase: WQ53_00970.
* 2-Oxoglutarate <=> L-Glutamate. 2 L-Glutamate + NADP+ <=> L-Glutamine + 2-Oxoglutarate + NADPH + H+ (R00114, EC 1.4.1.13). Catalysed by glutamate synthase (NADPH) large chain: gltB; glutamate synthase (NADPH) small chain: WQ53_08355.
* L-Glutamate <=> (S)-1-Pyrroline-5-carboxylate. (S)-1-Pyrroline-5-carboxylate + NAD+ + 2 H2O <=> L-Glutamate + NADH + H+ (R00707, EC 1.2.1.88). Catalysed by RHH-type transcriptional regulator, proline utilization regulon repressor / proline dehydrogenase / delta 1-pyrroline-5-carboxylate dehydrogenase: WQ53_06975.
* 2-Oxoglutarate <=> L-Glutamate. L-Glutamate + NAD+ + H2O <=> 2-Oxoglutarate + Ammonia + NADH + H+ (R00243, EC 1.4.1.2). Catalysed by glutamate dehydrogenase: WQ53_00055.
* Glyoxylate <=> Glycolate. Glycolate + NADP+ <=> Glyoxylate + NADPH + H+ (R00465, EC 1.1.1.79). Catalysed by glyoxylate/hydroxypyruvate/2-ketogluconate reductase: WQ53_01730.
* L-erythro-4-Hydroxyglutamate <=> L-1-Pyrroline-3-hydroxy-5-carboxylate. L-1-Pyrroline-3-hydroxy-5-carboxylate + NAD+ + 2 H2O <=> L-erythro-4-Hydroxyglutamate + NADH + H+ (R04444, EC 1.2.1.88). Catalysed by RHH-type transcriptional regulator, proline utilization regulon repressor / proline dehydrogenase / delta 1-pyrroline-5-carboxylate dehydrogenase: WQ53_06975.
* L-erythro-4-Hydroxyglutamate <=> L-1-Pyrroline-3-hydroxy-5-carboxylate. L-1-Pyrroline-3-hydroxy-5-carboxylate + NADP+ + 2 H2O <=> L-erythro-4-Hydroxyglutamate + NADPH + H+ (R04445, EC 1.2.1.88). Catalysed by RHH-type transcriptional regulator, proline utilization regulon repressor / proline dehydrogenase / delta 1-pyrroline-5-carboxylate dehydrogenase: WQ53_06975.
* L-erythro-4-Hydroxyglutamate <=> L-4-Hydroxyglutamate semialdehyde. L-erythro-4-Hydroxyglutamate + NADH + H+ <=> L-4-Hydroxyglutamate semialdehyde + NAD+ + H2O (R05051, EC 1.2.1.88). Catalysed by RHH-type transcriptional regulator, proline utilization regulon repressor / proline dehydrogenase / delta 1-pyrroline-5-carboxylate dehydrogenase: WQ53_06975.
* Pyridoxine <=> Pyridoxine phosphate. ATP + Pyridoxine <=> ADP + Pyridoxine phosphate (R01909, EC 2.7.1.35). Catalysed by pyridoxine kinase: WQ53_15180.
* Glycine <=> L-2-Amino-3-oxobutanoic acid. Acetyl-CoA + Glycine <=> CoA + L-2-Amino-3-oxobutanoic acid (R00371, EC 2.3.1.29). Catalysed by glycine C-acetyltransferase: WQ53_03525.
* L-Threonine <=> L-2-Amino-3-oxobutanoic acid. L-Threonine + NAD+ <=> L-2-Amino-3-oxobutanoic acid + NADH + H+ (R01465, EC 1.1.1.103). Catalysed by threonine 3-dehydrogenase: WQ53_03455.
* Acetate <=> Acetyl adenylate. ATP + Acetate <=> Diphosphate + Acetyl adenylate (R00316, EC 6.2.1.1). Catalysed by acetyl-CoA synthetase: WQ53_06650.
* Acetyl adenylate <=> Acetyl-CoA. Acetyl adenylate + CoA <=> AMP + Acetyl-CoA (R00236, EC 6.2.1.1). Catalysed by acetyl-CoA synthetase: WQ53_06650.
* Acetaldehyde <=> Acetate. Acetaldehyde + NAD+ + H2O <=> Acetate + NADH + H+ (R00710, EC 1.2.1.3). Catalysed by alcohol / (R,R)-butanediol / aldehyde dehydrogenase: WQ53_09830.
* Acetyl phosphate <=> Acetate. Acetyl phosphate + H2O <=> Acetate + Orthophosphate (R00317, EC 3.6.1.7). Catalysed by acylphosphatase: WQ53_03910.
* Pyruvate <=> Acetyl-CoA. Pyruvate + CoA + NAD+ <=> Acetyl-CoA + CO2 + NADH + H+ (R00209, EC 1.2.1.104). Catalysed by pyruvate dehydrogenase E1 component: aceE (WQ53_09805); dihydrolipoyl dehydrogenase: WQ53_06220, WQ53_14460; pyruvate dehydrogenase E2 component (dihydrolipoyllysine-residue acetyltransferase): WQ53_06225.
* Pyruvate <=> L-Cysteine. L-Cysteine + H2O <=> Hydrogen sulfide + Pyruvate + Ammonia (R00782, EC 4.4.1.1, 4.4.1.13). Catalysed by cystathionine gamma-lyase: WQ53_11135; cysteine-S-conjugate beta-lyase: WQ53_11450.
* L-Cystine <=> Thiocysteine. L-Cystine + H2O <=> Pyruvate + Ammonia + Thiocysteine (R02408, EC 4.4.1.1, 4.4.1.13). Catalysed by cystathionine gamma-lyase: WQ53_11135; cysteine-S-conjugate beta-lyase: WQ53_11450.
* D-Alanine <=> D-Alanyl-D-alanine. ATP + 2 D-Alanine <=> ADP + Orthophosphate + D-Alanyl-D-alanine (R01150, EC 6.3.2.4). Catalysed by D-alanine-D-alanine ligase: WQ53_11525.
* Pyruvate <=> Mercaptopyruvate. Mercaptopyruvate + Thioredoxin <=> Hydrogen sulfide + Pyruvate + Thioredoxin disulfide (R03105, EC 2.8.1.2). Catalysed by thiosulfate/3-mercaptopyruvate sulfurtransferase: WQ53_13015.
* Phosphoenolpyruvate <=> Pyruvate. Nucleoside triphosphate + Pyruvate <=> NDP + Phosphoenolpyruvate (R02320, EC 2.7.1.40). Catalysed by pyruvate kinase: WQ53_11925.
* 2-Oxoglutarate <=> Succinyl-CoA. 2-Oxoglutarate + CoA + NAD+ <=> Succinyl-CoA + CO2 + NADH + H+ (R08549, EC 1.2.1.105). Catalysed by 2-oxoglutarate dehydrogenase E1 component: sucA; dihydrolipoyl dehydrogenase: WQ53_06220, WQ53_14460; 2-oxoglutarate dehydrogenase E2 component (dihydrolipoamide succinyltransferase): WQ53_14465.
* 5'-Methylthioadenosine <=> 5'-S-Methyl-5'-thioinosine. 5'-Methylthioadenosine + H2O <=> 5'-S-Methyl-5'-thioinosine + Ammonia (R09660, EC 3.5.4.31). Catalysed by 5-methylthioadenosine/S-adenosylhomocysteine deaminase: WQ53_01345.
* 5'-S-Methyl-5'-thioinosine <=> S-Methyl-5-thio-D-ribose 1-phosphate. 5'-S-Methyl-5'-thioinosine + Orthophosphate <=> Hypoxanthine + S-Methyl-5-thio-D-ribose 1-phosphate (R09668, EC 2.4.2.44). Catalysed by 5'-methylthioinosine phosphorylase: WQ53_00595.
* 2-Methylprop-2-enoyl-CoA <=> (S)-3-Hydroxyisobutyryl-CoA. 2-Methylprop-2-enoyl-CoA + H2O <=> (S)-3-Hydroxyisobutyryl-CoA (R04224, EC 4.2.1.17). Catalysed by 3-hydroxyacyl-CoA dehydrogenase / enoyl-CoA hydratase / 3-hydroxybutyryl-CoA epimerase: WQ53_01940.
* (S)-Methylmalonate semialdehyde <=> Propanoyl-CoA. (S)-Methylmalonate semialdehyde + CoA + NAD+ <=> Propanoyl-CoA + CO2 + NADH + H+ (R00935, EC 1.2.1.27). Catalysed by malonate-semialdehyde dehydrogenase (acetylating) / methylmalonate-semialdehyde dehydrogenase: WQ53_02610.
* (S)-Methylmalonate semialdehyde <=> L-3-Aminoisobutanoate. L-Alanine + (S)-Methylmalonate semialdehyde <=> Pyruvate + L-3-Aminoisobutanoate (R04187, EC 2.6.1.18). Catalysed by beta-alanine--pyruvate transaminase: WQ53_02600.
* 2-Methylpropanoyl-CoA <=> [Dihydrolipoyllysine-residue (2-methylpropanoyl)transferase] S-(2-methylpropanoyl)dihydrolipoyllysine. 2-Methylpropanoyl-CoA + Enzyme N6-(dihydrolipoyl)lysine <=> CoA + [Dihydrolipoyllysine-residue (2-methylpropanoyl)transferase] S-(2-methylpropanoyl)dihydrolipoyllysine (R02662, EC 2.3.1.168). Catalysed by 2-oxoisovalerate dehydrogenase E2 component (dihydrolipoyl transacylase): WQ53_10805.
* (9Z,12Z,15Z)-Octadecatrienoic acid <=> Phosphatidylcholine. Phosphatidylcholine + H2O <=> 1-Acyl-sn-glycero-3-phosphocholine + (9Z,12Z,15Z)-Octadecatrienoic acid (R07859, EC 3.1.1.4). Catalysed by phospholipase A1/A2: WQ53_14645.
* (9Z,12Z,15Z)-Octadecatrienoic acid <=> Phosphatidylcholine. Phosphatidylcholine + H2O <=> 2-Acyl-sn-glycero-3-phosphocholine + (9Z,12Z,15Z)-Octadecatrienoic acid (R07860, EC 3.1.1.32). Catalysed by phospholipase A1/A2: WQ53_14645.
* D-Phenylalanine <=> Phenylpyruvate. D-Phenylalanine + H2O + Quinone <=> Phenylpyruvate + Ammonia + Hydroquinone (R01374, EC 1.4.5.1). Catalysed by D-amino-acid dehydrogenase: WQ53_02960, WQ53_06445.
* Phenylpyruvate <=> 2-Hydroxyphenylacetate. Phenylpyruvate + Oxygen <=> 2-Hydroxyphenylacetate + CO2 (R01372, EC 1.13.11.27). Catalysed by 4-hydroxyphenylpyruvate dioxygenase: WQ53_10845.
* 2-Phenylacetamide <=> Phenylacetic acid. 2-Phenylacetamide + H2O <=> Phenylacetic acid + Ammonia (R02540, EC 3.5.1.4). Catalysed by amidase: WQ53_03615.
* 3-Fumarylpyruvate <=> Fumarate + Pyruvate. 3-Fumarylpyruvate + H2O <=> Fumarate + Pyruvate (R01085, EC 3.7.1.20). Catalysed by fumarylpyruvate hydrolase: WQ53_04770.
* L-Phenylalanine <=> 2-Phenylacetamide. L-Phenylalanine + Oxygen <=> 2-Phenylacetamide + CO2 (R00698, EC 1.11.1.21). Catalysed by catalase-peroxidase: WQ53_13190.
* L-Phenylalanine <=> L-Tyrosine. Tetrahydrobiopterin + L-Phenylalanine + Oxygen <=> Dihydrobiopterin + L-Tyrosine + H2O (R01795, EC 1.14.16.1). Catalysed by phenylalanine-4-hydroxylase: WQ53_07765.
* (S)-4-Hydroxymandelate <=> 4-Hydroxyphenylglyoxylate. (S)-4-Hydroxymandelate + Oxygen <=> 4-Hydroxyphenylglyoxylate + Hydrogen peroxide (R06633, EC 1.1.3.46). Catalysed by 4-hydroxymandelate oxidase: WQ53_04950.
* Mandelonitrile <=> Prunasin. Prunasin + H2O <=> Mandelonitrile + D-Glucose (R02558, EC 3.2.1.21). Catalysed by beta-glucosidase: WQ53_05620, WQ53_05950, WQ53_07590, WQ53_10525; beta-glucosidase: WQ53_05625.
* Prunasin <=> Amygdalin. Prunasin + D-Glucose <=> Amygdalin + H2O (R02985, EC 3.2.1.21). Catalysed by beta-glucosidase: WQ53_05620, WQ53_05950, WQ53_07590, WQ53_10525; beta-glucosidase: WQ53_05625.
* Quercetin <=> Isoquercitrin. Isoquercitrin + H2O <=> Quercetin + beta-D-Glucose (R13065, EC 3.2.1.21). Catalysed by beta-glucosidase: WQ53_05620, WQ53_05950, WQ53_07590, WQ53_10525; beta-glucosidase: WQ53_05625.
* 4-Coumaryl alcohol <=> p-Hydroxyphenyl lignin (R04007, EC 1.11.1.21). Catalysed by catalase-peroxidase: WQ53_13190.
* Coniferyl alcohol <=> Guaiacyl lignin (R02596, EC 1.11.1.21). Catalysed by catalase-peroxidase: WQ53_13190.
* Sinapyl alcohol <=> Syringyl lignin (R03919, EC 1.11.1.21). Catalysed by catalase-peroxidase: WQ53_13190.
* Itaconate <=> Itaconyl-CoA. ATP + Itaconate + CoA <=> ADP + Orthophosphate + Itaconyl-CoA (R02404, EC 6.2.1.5). Catalysed by succinyl-CoA synthetase alpha subunit: WQ53_04340; succinyl-CoA synthetase beta subunit: sucC.
* D-Fructose 6-phosphate <=> D-Fructose 1,6-bisphosphate. Diphosphate + D-Fructose 6-phosphate <=> Orthophosphate + D-Fructose 1,6-bisphosphate (R00764, EC 2.7.1.90). Catalysed by ATP-dependent phosphofructokinase / diphosphate-dependent phosphofructokinase: WQ53_05030.
* GTP <=> GMP. GTP + H2O <=> GMP + Diphosphate (R00426, EC 3.6.1.9). Catalysed by nucleoside triphosphate diphosphatase: WQ53_12000.
* GTP <=> Guanosine 3'-diphosphate 5'-triphosphate. ATP + GTP <=> AMP + Guanosine 3'-diphosphate 5'-triphosphate (R00429, EC 2.7.6.5). Catalysed by GTP pyrophosphokinase: relA (WQ53_04230); GTP diphosphokinase / guanosine-3',5'-bis(diphosphate) 3'-diphosphatase: WQ53_02840, WQ53_04225.
* Guanosine 3'-diphosphate 5'-triphosphate <=> Guanosine 3',5'-bis(diphosphate). Guanosine 3'-diphosphate 5'-triphosphate + H2O <=> Guanosine 3',5'-bis(diphosphate) + Orthophosphate (R03409, EC 3.6.1.11, 3.6.1.40). Catalysed by exopolyphosphatase / guanosine-5'-triphosphate,3'-diphosphate pyrophosphatase: WQ53_02280.
* Guanosine 3',5'-bis(diphosphate) <=> GDP. Guanosine 3',5'-bis(diphosphate) + H2O <=> GDP + Diphosphate (R00336, EC 3.1.7.2). Catalysed by GTP diphosphokinase / guanosine-3',5'-bis(diphosphate) 3'-diphosphatase: WQ53_02840, WQ53_04225.
* GDP <=> GTP. GTP + Pyruvate <=> GDP + Phosphoenolpyruvate (R00430, EC 2.7.1.40). Catalysed by pyruvate kinase: WQ53_11925.
* GTP <=> 3',5'-Cyclic GMP. GTP <=> 3',5'-Cyclic GMP + Diphosphate (R00434, EC 4.6.1.1). Catalysed by adenylate cyclase: WQ53_00575.
* Guanine <=> GMP. GMP + Diphosphate <=> Guanine + 5-Phospho-alpha-D-ribose 1-diphosphate (R01229, EC 2.4.2.8). Catalysed by hypoxanthine phosphoribosyltransferase: WQ53_00590.
* Xanthine <=> Xanthosine 5'-phosphate. Xanthosine 5'-phosphate + Diphosphate <=> Xanthine + 5-Phospho-alpha-D-ribose 1-diphosphate (R02142, EC 2.4.2.8). Catalysed by hypoxanthine phosphoribosyltransferase: WQ53_00590.
* Xanthosine 5'-phosphate <=> Xanthosine. Xanthosine 5'-phosphate + H2O <=> Xanthosine + Orthophosphate (R02719, EC 3.1.3.5). Catalysed by 5'-nucleotidase: WQ53_00040; 5'/3'-nucleotidase: WQ53_12330.
* dGTP <=> dGMP. dGTP + H2O <=> dGMP + Diphosphate (R01855, EC 3.6.1.-). Catalysed by XTP/dITP diphosphohydrolase: WQ53_04450.
* Deoxyguanosine <=> dGMP. dGMP + H2O <=> Deoxyguanosine + Orthophosphate (R01968, EC 3.1.3.5). Catalysed by 5'-nucleotidase: WQ53_00040; 5'/3'-nucleotidase: WQ53_12330.
* Dihydrofolate <=> Folate. Dihydrofolate + NAD+ <=> Folate + NADH + H+ (R02235, EC 1.5.1.3). Catalysed by dihydrofolate reductase: WQ53_04375.
* Folate <=> Tetrahydrofolate. Tetrahydrofolate + 2 NAD+ <=> Folate + 2 NADH + 2 H+ (R00937, EC 1.5.1.3). Catalysed by dihydrofolate reductase: WQ53_04375.
* Tetrahydrofolate <=> 10-Formyltetrahydrofolate. 10-Formyltetrahydrofolate + H2O <=> Formate + Tetrahydrofolate (R00944, EC 3.5.1.10). Catalysed by formyltetrahydrofolate deformylase: WQ53_07615.
* Folinic acid <=> 5,10-Methenyltetrahydrofolate. ATP + Folinic acid + H+ <=> ADP + Orthophosphate + 5,10-Methenyltetrahydrofolate (R02301, EC 6.3.3.2). Catalysed by 5-formyltetrahydrofolate cyclo-ligase: WQ53_04905.
* Tetrahydrofolate <=> 10-Formyltetrahydrofolate. L-Methionyl-tRNA + 10-Formyltetrahydrofolate <=> Tetrahydrofolate + N-Formylmethionyl-tRNA (R03940, EC 2.1.2.9). Catalysed by methionyl-tRNA formyltransferase: WQ53_06680.

The pathway described above: Metabolic pathways - Pseudoxanthomonas suwonensis J1
KEGG pathway psuw01100
